One subsystem of F2R14 (sirno/niche_expansion_data), a genome-scale metabolic model of an organism or community that the file does not name: 3 reactions and 11 genes.
The model file names no subsystems; reactions are grouped by the subsystem or pathway that their identifiers have in BiGG, VMH, KEGG or MetaCyc, so a group may be only a fragment of its pathway.

1. L-arginine transport via ABC system, EC 3.6.3.21
   ATP [cytosol] + H2O [cytosol] + L-Arginine [extracellular space] => ADP [cytosol] + L-Arginine [cytosol] + H+ [cytosol] + Phosphate [cytosol]
   Genes: SEED_fig_6666666_304703_peg_1034 or (SEED_fig_6666666_304703_peg_1448 and SEED_fig_6666666_304703_peg_1451) or (SEED_fig_6666666_304703_peg_1449 and SEED_fig_6666666_304703_peg_544)

2. L-lysine transport via ABC system, EC 3.6.3.21
   ATP [cytosol] + H2O [cytosol] + L-Lysine [extracellular space] => ADP [cytosol] + H+ [cytosol] + L-Lysine [cytosol] + Phosphate [cytosol]
   Genes: SEED_fig_6666666_304703_peg_1448 and SEED_fig_6666666_304703_peg_1451

3. L-threonine transport via ABC system
   ATP [cytosol] + H2O [cytosol] + L-Threonine [extracellular space] => ADP [cytosol] + H+ [cytosol] + Phosphate [cytosol] + L-Threonine [cytosol]
   Genes: (SEED_fig_6666666_304703_peg_1159 and SEED_fig_6666666_304703_peg_553 and SEED_fig_6666666_304703_peg_555) or (SEED_fig_6666666_304703_peg_3238 and SEED_fig_6666666_304703_peg_552 and SEED_fig_6666666_304703_peg_555 and SEED_fig_6666666_304703_peg_556)

Genes: SEED_fig_6666666_304703_peg_1034, SEED_fig_6666666_304703_peg_1448, SEED_fig_6666666_304703_peg_1451, SEED_fig_6666666_304703_peg_1449, SEED_fig_6666666_304703_peg_544, SEED_fig_6666666_304703_peg_1159, SEED_fig_6666666_304703_peg_553, SEED_fig_6666666_304703_peg_555, SEED_fig_6666666_304703_peg_3238, SEED_fig_6666666_304703_peg_552, SEED_fig_6666666_304703_peg_556

Subsystem: ATP-driven transport